Biotin metabolism in Dorea sp. CAG:317 (metagenomic species pangenome msp_0232)
Subsystem of Gut microbiome atlas model msp_0232, a genome-scale metabolic model of Dorea sp. CAG:317 (metagenomic species pangenome msp_0232). It holds 3 reactions.
The model file names no subsystems; reactions are grouped by the subsystem or pathway that their identifiers have in BiGG, VMH, KEGG or MetaCyc, so a group may be only a fragment of its pathway.

reaction | equation | compartment | EC | gene rule | PMID
rxn00792: Biotin:CoA ligase (AMP-forming) | PPi + Biotinyl-5-AMP → ATP + H+ + BIOT | cytosol | 6.2.1.11, 6.3.4.9, 6.3.4.10, 6.3.4.11, 6.3.4.15 | - | -
rxn02312: S-Adenosyl-L-methionine:8-amino-7-oxononanoate aminotransferase | 7-8-Diaminononanoate + S-Adenosyl-4-methylthio-2-oxobutanoate → S-Adenosyl-L-methionine + 8-Amino-7-oxononanoate | cytosol | 2.6.1.62 | - | -
rxn06864: Biotinyl-5'-AMP:apo-[carboxylase] ligase (AMP-forming) | Biotinyl-5-AMP + Apo-[carboxylase] → AMP + Holo-[carboxylase] | cytosol | 6.3.4.9, 6.3.4.10, 6.3.4.11, 6.3.4.15 | - | -